One subsystem of uh2_transposed_filled_constrained (YahyaFarooqi/AntiGEM), a genome-scale metabolic model of Bacillus subtilis subsp. subtilis str. 168: 11 reactions and 16 genes.
The model file names no subsystems; reactions are grouped by the subsystem or pathway that their identifiers have in BiGG, VMH, KEGG or MetaCyc, so a group may be only a fragment of its pathway.

- N-Acetyl-L-glutamate + ATP -> N-Acetyl-L-glutamyl 5-phosphate + ADP in the cytosol. Acetylglutamate kinase (EC 2.7.2.8), encoded by argB.
- N-Acetyl-L-glutamate 5-semialdehyde + NADP+ + Phosphate <-> N-Acetyl-L-glutamyl 5-phosphate + H+ + NADPH in the cytosol. N-acetyl-g-glutamyl-phosphate reductase (EC 1.2.1.38), encoded by argC.
- N2-Acetyl-L-ornithine + 2-Oxoglutarate <-> N-Acetyl-L-glutamate 5-semialdehyde + L-Glutamate in the cytosol. Acetylornithine transaminase (EC 2.6.1.11), encoded by argD.
- ATP + L-Glutamate -> ADP + L-Glutamate 5-phosphate in the cytosol. Glutamate 5-kinase (EC 2.7.2.11), encoded by proB or proJ.
- L-Glutamate 5-phosphate + H+ + NADPH -> L-Glutamate 5-semialdehyde + NADP+ + Phosphate in the cytosol. Glutamate-5-semialdehyde dehydrogenase (EC 1.2.1.41), encoded by proA.
- L-Glutamate 5-semialdehyde <-> 1-Pyrroline-5-carboxylate + H2O + H+ in the cytosol. L-glutamate 5-semialdehyde dehydratase (spontaneous), no gene assigned.
- 1-Pyrroline-5-carboxylate + 2 H+ + NADPH -> NADP+ + L-Proline in the cytosol. Pyrroline-5-carboxylate reductase (EC 1.5.1.2), encoded by proCC or proH or proI.
- NAD+ + L-Proline -> 1-Pyrroline-5-carboxylate + 2 H+ + NADH in the cytosol. Proline oxidase  L proline  NAD (EC 1.5.1.2, 1.5.99.8), encoded by putB.
- L-Aspartate + ATP + L-Citrulline <-> AMP + N(omega)-(L-Arginino)succinate + H+ + Diphosphate in the cytosol. Argininosuccinate synthase (EC 6.3.4.5), encoded by argG.
- N(omega)-(L-Arginino)succinate <-> L-Arginine + Fumarate in the cytosol. Argininosuccinate lyase (EC 4.3.2.1), encoded by argH.
- 2 ATP + L-Glutamine + H2O + Bicarbonate -> 2 ADP + Carbamoyl phosphate + L-Glutamate + 2 H+ + Phosphate in the cytosol. Carbamoyl-phosphate synthase (glutamine-hydrolysing) (EC 6.3.5.5), encoded by (carA and carB) or (pyrAA and pyrAB).

Subsystem: Arginine and proline metabolism